KBase model GCF_000026325.1: Reactions with no subsystem (part 1 of 2)
Organism: Escherichia coli UMN026
221 reactions and 184 genes.

reaction | equation | compartment | EC | gene rule | PMID
rxn05250_c0: FACOAL160(ISO) | ATP + CoA + fa6 → PPi + AMP + fa6coa | cytosol | 6.2.1.3 | ECUMN_2097 | -
rxn10219_c0: isohexadecanoyl-1-acylglycerol-3-phosphate O-acyltransferase | fa6coa + 1-isohexadecanoyl-sn-glycerol 3-phosphate → CoA + H+ + 1,2-diisohexadecanoyl-sn-glycerol 3-phosphate | cytosol | 2.3.1.51 | ECUMN_3501 | -
rxn10225_c0: isohexadecanoyl-phosphatidate cytidylyltransferase | CTP + 1,2-diisohexadecanoyl-sn-glycerol 3-phosphate ⇌ PPi + H+ + CDP-1,2-diisohexadecanoylglycerol | cytosol | 2.7.7.41 | ECUMN_0172 and ECUMN_1655 | -
rxn10231_c0: isohexadecanoyl-CDPdiacylglycerol-serine O-phosphatidyltransferase | L-Serine + CDP-1,2-diisohexadecanoylglycerol → CMP + 2 H+ + Diisohexadecanoylphosphatidylserine | cytosol | 2.7.8.8 | ECUMN_2911 | -
rxn10237_c0: isohexadecanoyl-phosphatidylserine decarboxylase | 2 H+ + Diisohexadecanoylphosphatidylserine ⇌ CO2 + Diisohexadecanoylphosphatidylethanolamine | cytosol | 4.1.1.65 | ECUMN_4694 | -
rxn10264_c0: isohexadecanoyl-CDPdiacylglycerol:sn-glycerol-3-phosphate 3-phosphatidyltransferase | Glycerol-3-phosphate + CDP-1,2-diisohexadecanoylglycerol ⇌ CMP + Diisohexadecanoylphosphatidylglycerophosphate | cytosol | 2.7.8.5 | ECUMN_2204 and ECUMN_1654 | -
rxn10270_c0: isohexadecanoyl-Phosphatidylglycerophosphate phosphohydrolase | H2O + Diisohexadecanoylphosphatidylglycerophosphate → Phosphate + H+ + Diisohexadecanoylphosphatidylglycerol | cytosol | 3.1.3.27 | ECUMN_0456 or ECUMN_1580 | -
rxn10342_c0: isohexadecanoyl-cardiolipin synthase | 2 Diisohexadecanoylphosphatidylglycerol ⇌ Glycerol + Isohexadecanoylcardiolipin (B. subtilis) | cytosol | - | ECUMN_1546 and ECUMN_0933 | -
rxn10336_c0: stearoyl-cardiolipin synthase | 2 Phosphatidylglycerol dioctadecanoyl ⇌ Glycerol + Stearoylcardiolipin (B. subtilis) | cytosol | - | ECUMN_1546 and ECUMN_0933 | -
rxn10337_c0: isoheptadecanoyl-cardiolipin synthase | 2 Diisoheptadecanoylphosphatidylglycerol ⇌ Glycerol + Isoheptadecanoylcardiolipin (B. subtilis) | cytosol | - | ECUMN_1546 and ECUMN_0933 | -
rxn10338_c0: anteisoheptadecanoyl-cardiolipin synthase | 2 Dianteisoheptadecanoylphosphatidylglycerol ⇌ Glycerol + Anteisoheptadecanoylcardiolipin (B. subtilis) | cytosol | - | ECUMN_1546 and ECUMN_0933 | -
rxn10335_c0: myristoyl-cardiolipin synthase | 2 Phosphatidylglycerol ditetradecanoyl ⇌ Glycerol + Myristoylcardiolipin (B. subtilis) | cytosol | - | ECUMN_1546 and ECUMN_0933 | -
rxn10340_c0: isopentadecanoyl-cardiolipin synthase | 2 Diisopentadecanoylphosphatidylglycerol ⇌ Glycerol + Isopentadecanoylcardiolipin (B. subtilis) | cytosol | - | ECUMN_1546 and ECUMN_0933 | -
rxn10334_c0: palmitoyl-cardiolipin synthase | 2 Phosphatidylglycerol dihexadecanoyl ⇌ Glycerol + Palmitoylcardiolipin (B. subtilis) | cytosol | - | ECUMN_1546 and ECUMN_0933 | -
rxn10339_c0: isotetradecanoyl-cardiolipin synthase | 2 Diisotetradecanoylphosphatidylglycerol ⇌ Glycerol + Isotetradecanoylcardiolipin (B. subtilis) | cytosol | - | ECUMN_1546 and ECUMN_0933 | -
rxn10341_c0: anteisopentadecanoyl-cardiolipin synthase | 2 Dianteisopentadecanoylphosphatidylglycerol ⇌ Glycerol + Anteisopentadecanoylcardiolipin (B. subtilis) | cytosol | - | ECUMN_1546 and ECUMN_0933 | -
bio1_biomass: GramNegativeBiomass auto biomass | 35.5403 H2O + 40.1102 ATP + 0.00309647 NAD + 0.00309647 NADP + 0.00309647 CoA + 0.00309647 FAD + 0.00309647 Pyridoxal phosphate + 0.00309647 S-Adenosyl-L-methionine + 0.219088 L-Glutamate + 0.00309647 Heme + 0.00309647 Mn2+ + 0.50987 Glycine + 0.00309647 Zn2+ + 0.427934 L-Alanine + 0.135407 GTP + 0.285438 L-Lysine + 0.200831 L-Aspartate + 0.00309647 GSH + 0.00309647 Sulfate + 0.246697 L-Arginine + 0.0841036 CTP + 0.219088 L-Glutamine + 0.179456 L-Serine + 0.00309647 TPP + 0.00309647 Cu2+ + 0.127801 L-Methionine + 0.0908319 UTP + 0.00309647 Ca2+ + 0.0472019 L-Tryptophan + 0.154519 L-Phenylalanine + 0.120677 L-Tyrosine + 0.0761465 L-Cysteine + 0.00309647 Tetrahydrofolate + 0.00309647 Cl- + 0.375389 L-Leucine + 0.0157963 dATP + 0.00309647 Putrescine + 0.0792636 L-Histidine + 0.184355 L-Proline + 0.200831 L-Asparagine + 0.00309647 Co2+ + 0.352233 L-Valine + 0.211073 L-Threonine + 0.00309647 Calomide + 0.00309647 10-Formyltetrahydrofolate + 0.00309647 K+ + 0.00309647 Riboflavin + 0.0162448 dGTP + 0.00309647 Mg + 0.00309647 Spermidine + 0.241799 L-Isoleucine + 0.00309647 5-Methyltetrahydrofolate + 0.0162448 dCTP + 0.0157963 TTP + 0.00309647 Siroheme + 0.0250106 Bactoprenyl diphosphate + 0.00309647 Fe2+ + 0.00309647 fe3 + 0.00309647 ACP + 0.00309647 2-Demethylmenaquinone 8 + 0.0250106 core oligosaccharide lipid A + 0.00309647 Menaquinone 8 + 0.010648 phosphatidylethanolamine dioctadecanoyl + 0.010648 Phosphatidylglycerol dioctadecanoyl + 0.00309647 Ubiquinone-8 + 0.0250106 Peptidoglycan polymer (n subunits) + 0.010648 Diisoheptadecanoylphosphatidylethanolamine + 0.010648 Dianteisoheptadecanoylphosphatidylethanolamine + 0.010648 Diisoheptadecanoylphosphatidylglycerol + 0.010648 Dianteisoheptadecanoylphosphatidylglycerol + 0.010648 Stearoylcardiolipin (B. subtilis) + 0.010648 Isoheptadecanoylcardiolipin (B. subtilis) + 0.010648 Anteisoheptadecanoylcardiolipin (B. subtilis) + Protein biosynthesis + DNA replication + RNA transcription → 40 ADP + 39.9969 Phosphate + 0.4846 PPi + 40 H+ + 0.00309647 Dimethylbenzimidazole + 0.00309647 Cobinamide + Biomass + 0.00309647 apo-ACP + 0.0250106 Peptidoglycan polymer (n-1 subunits) | cytosol | - | - | -
rxn10199_c0: Peptidoglycan subunit synthesis | Undecaprenyl-diphospho-N-acetylmuramoyl--N-acetylglucosamine-L-ala-D-glu-meso-2-6-diaminopimeloyl-D-ala-D-ala + Peptidoglycan polymer (n-1 subunits) ⇌ Bactoprenyl diphosphate + Peptidoglycan polymer (n subunits) | cytosol | - | ECUMN_3854 and ECUMN_0146 | -
rxn10258_c0: isohexadecanoyl-Diacylglycerol kinase | ATP + 1,2-Diisohexadecanoyl-sn-glycerol ⇌ ADP + 1,2-diisohexadecanoyl-sn-glycerol 3-phosphate | cytosol | 2.7.1.107 | ECUMN_4576 | -
rxn10210_c0: isohexadecanoyl-glycerol-3-phosphate O-acyltransferase | Glycerol-3-phosphate + fa6coa → CoA + 1-isohexadecanoyl-sn-glycerol 3-phosphate | cytosol | 2.3.1.15 | ECUMN_4575 or (ECUMN_1265 and ECUMN_3542) | -
rxn05456_c0: 14-methyl-pentadecanoyl-ACP:[acyl-carrier-protein] transferase | CoA + 2 H+ + 14-methyl-pentadecanoyl-ACP ⇌ fa6coa + ACP | cytosol | 2.3.1.0 | ECUMN_1267 | -
rxn05457_c0: [Acyl-carrier-protein] acetyltransferase | CoA + Myristoyl-ACP ⇌ Myristoyl-CoA + ACP | cytosol | - | ECUMN_1267 | -
rxn10203_c0: myristoyl-glycerol-3-phosphate O-acyltransferase | Glycerol-3-phosphate + Myristoyl-CoA → CoA + 1-tetradecanoyl-sn-glycerol 3-phosphate | cytosol | 2.3.1.15 | ECUMN_4575 or (ECUMN_1265 and ECUMN_3542) | -
rxn10212_c0: myristoyl-1-acylglycerol-3-phosphate O-acyltransferase | H+ + Myristoyl-CoA + 1-tetradecanoyl-sn-glycerol 3-phosphate → CoA + 1,2-ditetradecanoyl-sn-glycerol 3-phosphate | cytosol | 2.3.1.51 | ECUMN_3501 | -
rxn05459_c0: stearyl-ACP:[acyl-carrier-protein] transferase | CoA + H+ + Octodecanoyl-ACP ⇌ strcoa + ACP | cytosol | 2.3.1.3 | ECUMN_1267 | -
rxn10213_c0: stearoyl-1-acylglycerol-3-phosphate O-acyltransferase | H+ + strcoa + 1-octadecanoyl-sn-glycerol 3-phosphate → CoA + 1,2-dioctadecanoyl-sn-glycerol 3-phosphate | cytosol | 2.3.1.51 | ECUMN_3501 | -
rxn05453_c0: 13-methyl-tetra-decanoyl-ACP:[acyl-carrier-protein] transferase | CoA + 2 H+ + 13-methyl-tetra-decanoyl-ACP ⇌ fa3coa + ACP | cytosol | 2.3.1.0 | ECUMN_1267 | -
rxn10208_c0: isopentadecanoyl-glycerol-3-phosphate O-acyltransferase | Glycerol-3-phosphate + fa3coa → CoA + 1-isopentadecanoyl-sn-glycerol 3-phosphate | cytosol | 2.3.1.15 | ECUMN_4575 or (ECUMN_1265 and ECUMN_3542) | -
rxn10217_c0: isopentadecanoyl-1-acylglycerol-3-phosphate O-acyltransferase | fa3coa + 1-isopentadecanoyl-sn-glycerol 3-phosphate → CoA + H+ + 1,2-diisopentadecanoyl-sn-glycerol 3-phosphate | cytosol | 2.3.1.51 | ECUMN_3501 | -
rxn10256_c0: isopentadecanoyl-Diacylglycerol kinase | ATP + 1,2-Diisopentadecanoyl-sn-glycerol ⇌ ADP + 1,2-diisopentadecanoyl-sn-glycerol 3-phosphate | cytosol | 2.7.1.107 | ECUMN_4576 | -
rxn10223_c0: isopentadecanoyl-phosphatidate cytidylyltransferase | CTP + 1,2-diisopentadecanoyl-sn-glycerol 3-phosphate ⇌ PPi + H+ + CDP-1,2-diisopentadecanoylglycerol | cytosol | 2.7.7.41 | ECUMN_0172 and ECUMN_1655 | -
rxn10262_c0: isopentadecanoyl-CDPdiacylglycerol:sn-glycerol-3-phosphate 3-phosphatidyltransferase | Glycerol-3-phosphate + CDP-1,2-diisopentadecanoylglycerol ⇌ CMP + Diisopentadecanoylphosphatidylglycerophosphate | cytosol | 2.7.8.5 | ECUMN_2204 and ECUMN_1654 | -
rxn10268_c0: isopentadecanoyl-Phosphatidylglycerophosphate phosphohydrolase | H2O + Diisopentadecanoylphosphatidylglycerophosphate → Phosphate + H+ + Diisopentadecanoylphosphatidylglycerol | cytosol | 3.1.3.27 | ECUMN_0456 or ECUMN_1580 | -
rxn10229_c0: isopentadecanoyl-CDPdiacylglycerol-serine O-phosphatidyltransferase | L-Serine + CDP-1,2-diisopentadecanoylglycerol → CMP + 2 H+ + Diisopentadecanoylphosphatidylserine | cytosol | 2.7.8.8 | ECUMN_2911 | -
rxn10235_c0: isopentadecanoyl-phosphatidylserine decarboxylase | 2 H+ + Diisopentadecanoylphosphatidylserine ⇌ CO2 + Diisopentadecanoylphosphatidylethanolamine | cytosol | 4.1.1.65 | ECUMN_4694 | -
rxn05358_c0: 2-methylbutanoyl-CoA:[acyl-carrier-protein] transferase | 2-Methylbutyryl-CoA + ACP ⇌ CoA + H+ + 2-methylbutyryl-ACP | cytosol | 2.3.1.0 | ECUMN_1267 | -
rxn05359_c0: 4-methyl-3-oxo-hexanoyl-ACP:malonyl-[acyl-carrier-protein] C-acyltransferase (decarboxylating) | Malonyl-acyl-carrierprotein- + 2-methylbutyryl-ACP → CO2 + ACP + 4-methyl-3-oxo-hexanoyl-ACP | cytosol | 2.3.1.0 | ECUMN_1266 and ECUMN_1270 | -
rxn05408_c0: 2-methylpropionyl-CoA:[acyl-carrier-protein] transferase | Isobutyryl-CoA + ACP ⇌ CoA + H+ + isobutyryl-ACP | cytosol | 2.3.1.0 | ECUMN_1267 | -
rxn05409_c0: 2-methylpropionyl-ACP:malonyl-[acyl-carrier-protein] C-acyltransferase (decarboxylating) | Malonyl-acyl-carrierprotein- + isobutyryl-ACP → CO2 + ACP + 4-methyl-3-oxo-pentanoyl-ACP | cytosol | 2.3.1.0 | ECUMN_1266 and ECUMN_1270 | -
rxn05452_c0: 14-methyl-hexa-decanoyl-ACP:[acyl-carrier-protein] transferase | CoA + 2 H+ + 14-methyl-hexa-decanoyl-ACP ⇌ fa12coa + ACP | cytosol | 2.3.1.0 | ECUMN_1267 | -
rxn10215_c0: anteisoheptadecanoyl-1-acylglycerol-3-phosphate O-acyltransferase | fa12coa + 1-anteisoheptadecanoyl-sn-glycerol 3-phosphate → CoA + H+ + 1,2-dianteisoheptadecanoyl-sn-glycerol 3-phosphate | cytosol | 2.3.1.51 | ECUMN_3501 | -
rxn10254_c0: anteisoheptadecanoyl-Diacylglycerol kinase | ATP + 1,2-Dianteisoheptadecanoyl-sn-glycerol ⇌ ADP + 1,2-dianteisoheptadecanoyl-sn-glycerol 3-phosphate | cytosol | 2.7.1.107 | ECUMN_4576 | -
rxn10221_c0: anteisoheptadecanoyl-phosphatidate cytidylyltransferase | CTP + 1,2-dianteisoheptadecanoyl-sn-glycerol 3-phosphate ⇌ PPi + H+ + CDP-1,2-dianteisoheptadecanoylglycerol | cytosol | 2.7.7.41 | ECUMN_0172 and ECUMN_1655 | -
rxn10227_c0: anteisoheptadecanoyl-CDPdiacylglycerol-serine O-phosphatidyltransferase | L-Serine + CDP-1,2-dianteisoheptadecanoylglycerol → CMP + 2 H+ + Dianteisoheptadecanoylphosphatidylserine | cytosol | 2.7.8.8 | ECUMN_2911 | -
rxn10233_c0: anteisoheptadecanoyl-phosphatidylserine decarboxylase | 2 H+ + Dianteisoheptadecanoylphosphatidylserine ⇌ CO2 + Dianteisoheptadecanoylphosphatidylethanolamine | cytosol | 4.1.1.65 | ECUMN_4694 | -
rxn10260_c0: anteisoheptadecanoyl-CDPdiacylglycerol:sn-glycerol-3-phosphate 3-phosphatidyltransferase | Glycerol-3-phosphate + CDP-1,2-dianteisoheptadecanoylglycerol ⇌ CMP + Dianteisoheptadecanoylphosphatidylglycerophosphate | cytosol | 2.7.8.5 | ECUMN_2204 and ECUMN_1654 | -
rxn10266_c0: anteisoheptadecanoyl-Phosphatidylglycerophosphate phosphohydrolase | H2O + Dianteisoheptadecanoylphosphatidylglycerophosphate → Phosphate + H+ + Dianteisoheptadecanoylphosphatidylglycerol | cytosol | 3.1.3.27 | ECUMN_0456 or ECUMN_1580 | -
rxn10206_c0: anteisoheptadecanoyl-glycerol-3-phosphate O-acyltransferase | Glycerol-3-phosphate + fa12coa → CoA + 1-anteisoheptadecanoyl-sn-glycerol 3-phosphate | cytosol | 2.3.1.15 | ECUMN_4575 or (ECUMN_1265 and ECUMN_3542) | -
rxn05451_c0: 12-methyl-tetra-decanoyl-ACP:[acyl-carrier-protein] transferase | CoA + 2 H+ + 12-methyl-tetra-decanoyl-ACP ⇌ fa4coa + ACP | cytosol | 2.3.1.0 | ECUMN_1267 | -
rxn10209_c0: anteisopentadecanoyl-glycerol-3-phosphate O-acyltransferase | Glycerol-3-phosphate + fa4coa → CoA + 1-anteisopentadecanoyl-sn-glycerol 3-phosphate | cytosol | 2.3.1.15 | ECUMN_4575 or (ECUMN_1265 and ECUMN_3542) | -
rxn10218_c0: anteisopentadecanoyl-1-acylglycerol-3-phosphate O-acyltransferase | fa4coa + 1-anteisopentadecanoyl-sn-glycerol 3-phosphate → CoA + H+ + 1,2-dianteisopentadecanoyl-sn-glycerol 3-phosphate | cytosol | 2.3.1.51 | ECUMN_3501 | -
rxn10224_c0: anteisopentadecanoyl-phosphatidate cytidylyltransferase | CTP + 1,2-dianteisopentadecanoyl-sn-glycerol 3-phosphate ⇌ PPi + H+ + CDP-1,2-dianteisopentadecanoylglycerol | cytosol | 2.7.7.41 | ECUMN_0172 and ECUMN_1655 | -
rxn10230_c0: anteisopentadecanoyl-CDPdiacylglycerol-serine O-phosphatidyltransferase | L-Serine + CDP-1,2-dianteisopentadecanoylglycerol → CMP + 2 H+ + Dianteisopentadecanoylphosphatidylserine | cytosol | 2.7.8.8 | ECUMN_2911 | -
rxn10236_c0: anteisopentadecanoyl-phosphatidylserine decarboxylase | 2 H+ + Dianteisopentadecanoylphosphatidylserine ⇌ CO2 + Dianteisopentadecanoylphosphatidylethanolamine | cytosol | 4.1.1.65 | ECUMN_4694 | -
rxn10263_c0: anteisopentadecanoyl-CDPdiacylglycerol:sn-glycerol-3-phosphate 3-phosphatidyltransferase | Glycerol-3-phosphate + CDP-1,2-dianteisopentadecanoylglycerol ⇌ CMP + Dianteisopentadecanoylphosphatidylglycerophosphate | cytosol | 2.7.8.5 | ECUMN_2204 and ECUMN_1654 | -
rxn10269_c0: anteisopentadecanoyl-Phosphatidylglycerophosphate phosphohydrolase | H2O + Dianteisopentadecanoylphosphatidylglycerophosphate → Phosphate + H+ + Dianteisopentadecanoylphosphatidylglycerol | cytosol | 3.1.3.27 | ECUMN_0456 or ECUMN_1580 | -
rxn10257_c0: anteisopentadecanoyl-Diacylglycerol kinase | ATP + 1,2-Dianteisopentadecanoyl-sn-glycerol ⇌ ADP + 1,2-dianteisopentadecanoyl-sn-glycerol 3-phosphate | cytosol | 2.7.1.107 | ECUMN_4576 | -
rxn05455_c0: 12-methyl-tridecanoyl-ACP:[acyl-carrier-protein] transferase | CoA + 2 H+ + 12-methyl-tridecanoyl-ACP ⇌ fa1coa + ACP | cytosol | 2.3.1.0 | ECUMN_1267 | -
rxn10216_c0: isotetradecanoyl-1-acylglycerol-3-phosphate O-acyltransferase | fa1coa + 1-isotetradecanoyl-sn-glycerol 3-phosphate → CoA + H+ + 1,2-diisotetradecanoyl-sn-glycerol 3-phosphate | cytosol | 2.3.1.51 | ECUMN_3501 | -
rxn10222_c0: isotetradecanoyl-phosphatidate cytidylyltransferase | CTP + 1,2-diisotetradecanoyl-sn-glycerol 3-phosphate ⇌ PPi + H+ + CDP-1,2-diisotetradecanoylglycerol | cytosol | 2.7.7.41 | ECUMN_0172 and ECUMN_1655 | -
rxn10228_c0: isotetradecanoyl-CDPdiacylglycerol-serine O-phosphatidyltransferase | L-Serine + CDP-1,2-diisotetradecanoylglycerol → CMP + 2 H+ + Diisotetradecanoylphosphatidylserine | cytosol | 2.7.8.8 | ECUMN_2911 | -
rxn10234_c0: isotetradecanoyl-phosphatidylserine decarboxylase | 2 H+ + Diisotetradecanoylphosphatidylserine ⇌ CO2 + Diisotetradecanoylphosphatidylethanolamine | cytosol | 4.1.1.65 | ECUMN_4694 | -
rxn10261_c0: isotetradecanoyl-CDPdiacylglycerol:sn-glycerol-3-phosphate 3-phosphatidyltransferase | Glycerol-3-phosphate + CDP-1,2-diisotetradecanoylglycerol ⇌ CMP + Diisotetradecanoylphosphatidylglycerophosphate | cytosol | 2.7.8.5 | ECUMN_2204 and ECUMN_1654 | -
rxn10267_c0: isotetradecanoyl-Phosphatidylglycerophosphate phosphohydrolase | H2O + Diisotetradecanoylphosphatidylglycerophosphate → Phosphate + H+ + Diisotetradecanoylphosphatidylglycerol | cytosol | 3.1.3.27 | ECUMN_0456 or ECUMN_1580 | -
rxn10255_c0: isotetradecanoyl-Diacylglycerol kinase | ATP + 1,2-Diisotetradecanoyl-sn-glycerol ⇌ ADP + 1,2-diisotetradecanoyl-sn-glycerol 3-phosphate | cytosol | 2.7.1.107 | ECUMN_4576 | -
rxn10207_c0: isotetradecanoyl-glycerol-3-phosphate O-acyltransferase | Glycerol-3-phosphate + fa1coa → CoA + 1-isotetradecanoyl-sn-glycerol 3-phosphate | cytosol | 2.3.1.15 | ECUMN_4575 or (ECUMN_1265 and ECUMN_3542) | -
rxn05454_c0: 15-methyl-hexa-decanoyl-ACP:[acyl-carrier-protein] transferase | CoA + 2 H+ + 15-methyl-hexa-decanoyl-ACP ⇌ fa11coa + ACP | cytosol | 2.3.1.0 | ECUMN_1267 | -
rxn10205_c0: isoheptadecanoyl-glycerol-3-phosphate O-acyltransferase | Glycerol-3-phosphate + fa11coa → CoA + 1-isoheptadecanoyl-sn-glycerol 3-phosphate | cytosol | 2.3.1.15 | ECUMN_4575 or (ECUMN_1265 and ECUMN_3542) | -
rxn10214_c0: isoheptadecanoyl-1-acylglycerol-3-phosphate O-acyltransferase | fa11coa + 1-isoheptadecanoyl-sn-glycerol 3-phosphate → CoA + H+ + 1,2-diisoheptadecanoyl-sn-glycerol 3-phosphate | cytosol | 2.3.1.51 | ECUMN_3501 | -
rxn10253_c0: isoheptadecanoyl-Diacylglycerol kinase | ATP + 1,2-Diisoheptadecanoyl-sn-glycerol ⇌ ADP + 1,2-diisoheptadecanoyl-sn-glycerol 3-phosphate | cytosol | 2.7.1.107 | ECUMN_4576 | -
rxn10220_c0: isoheptadecanoyl-phosphatidate cytidylyltransferase | CTP + 1,2-diisoheptadecanoyl-sn-glycerol 3-phosphate ⇌ PPi + H+ + CDP-1,2-diisoheptadecanoylglycerol | cytosol | 2.7.7.41 | ECUMN_0172 and ECUMN_1655 | -
rxn10226_c0: isoheptadecanoyl-CDPdiacylglycerol-serine O-phosphatidyltransferase | L-Serine + CDP-1,2-diisoheptadecanoylglycerol → CMP + 2 H+ + Diisoheptadecanoylphosphatidylserine | cytosol | 2.7.8.8 | ECUMN_2911 | -
rxn10232_c0: isoheptadecanoyl-phosphatidylserine decarboxylase | 2 H+ + Diisoheptadecanoylphosphatidylserine ⇌ CO2 + Diisoheptadecanoylphosphatidylethanolamine | cytosol | 4.1.1.65 | ECUMN_4694 | -
rxn10259_c0: isoheptadecanoyl-CDPdiacylglycerol:sn-glycerol-3-phosphate 3-phosphatidyltransferase | Glycerol-3-phosphate + CDP-1,2-diisoheptadecanoylglycerol ⇌ CMP + Diisoheptadecanoylphosphatidylglycerophosphate | cytosol | 2.7.8.5 | ECUMN_2204 and ECUMN_1654 | -
rxn10265_c0: isoheptadecanoyl-Phosphatidylglycerophosphate phosphohydrolase | H2O + Diisoheptadecanoylphosphatidylglycerophosphate → Phosphate + H+ + Diisoheptadecanoylphosphatidylglycerol | cytosol | 3.1.3.27 | ECUMN_0456 or ECUMN_1580 | -
rxn05383_c0: 3-methylbutanoyl-CoA:[acyl-carrier-protein] transferase | Isovaleryl-CoA + ACP ⇌ CoA + H+ + isovaleryl-ACP | cytosol | 2.3.1.0 | ECUMN_1267 | -
rxn05384_c0: 3-methylbutanoyl-ACP:malonyl-[acyl-carrier-protein] C-acyltransferase (decarboxylating) | Malonyl-acyl-carrierprotein- + isovaleryl-ACP → CO2 + ACP + 5-methyl-3-oxo-hexanoyl-ACP | cytosol | 2.3.1.0 | ECUMN_1266 and ECUMN_1270 | -
rxn05385_c0: 5-methyl-3-oxo-hexanoyl-ACP:NADP+ oxidoreductase | NADPH + H+ + 5-methyl-3-oxo-hexanoyl-ACP ⇌ NADP + 5-methyl-3-hydroxy-hexanoyl-ACP | cytosol | 1.1.1.0 | ECUMN_5019 and ECUMN_1268 | -
rxn05386_c0: 5-methyl-3-hydroxy-hexanoyl-ACP hydro-lyase | 5-methyl-3-hydroxy-hexanoyl-ACP → H2O + 5-methyl-trans-hex-2-enoyl-ACP | cytosol | 4.2.1.0 | - | -
rxn05439_c0: 5-methyl-trans-hex-2-enoyl-ACP:NAD+ oxidoreductase (A-specific) | NADH + H+ + 5-methyl-trans-hex-2-enoyl-ACP → NAD + 5-methyl-hexanoyl-ACP | cytosol | 1.3.1.0 | ECUMN_1592 | -
rxn05388_c0: 5-methyl-hexanoyl-ACP:malonyl-[acyl-carrier-protein] C-acyltransferase (decarboxylating) | Malonyl-acyl-carrierprotein- + 5-methyl-hexanoyl-ACP → CO2 + ACP + 7-methyl-3-oxo-octanoyl-ACP | cytosol | 2.3.1.0 | ECUMN_1266 and ECUMN_1270 | -
rxn05389_c0: 7-methyl-3-oxo-octanoyl-ACP:NADP+ oxidoreductase | NADPH + H+ + 7-methyl-3-oxo-octanoyl-ACP ⇌ NADP + 7-methyl-3-hydroxy-octanoyl-ACP | cytosol | 1.1.1.0 | ECUMN_5019 and ECUMN_1268 | -
rxn05390_c0: 7-methyl-3-hydroxy-octanoyl-ACP hydro-lyase | 7-methyl-3-hydroxy-octanoyl-ACP → H2O + 7-methyl-trans-oct-2-enoyl-ACP | cytosol | 4.2.1.0 | - | -
rxn05440_c0: 7-methyl-trans-oct-2-enoyl-ACP:NAD+ oxidoreductase (A-specific) | NADH + H+ + 7-methyl-trans-oct-2-enoyl-ACP → NAD + 7-methyl-octanoyl-ACP | cytosol | 1.3.1.0 | ECUMN_1592 | -
rxn05392_c0: 7-methyl-octanoyl-ACP:malonyl-[acyl-carrier-protein] C-acyltransferase (decarboxylating) | Malonyl-acyl-carrierprotein- + 7-methyl-octanoyl-ACP → CO2 + ACP + 9-methyl-3-oxo-decanoyl-ACP | cytosol | 2.3.1.0 | ECUMN_1266 and ECUMN_1270 | -
rxn05393_c0: 9-methyl-3-oxo-decanoyl-ACP:NADP+ oxidoreductase | NADPH + H+ + 9-methyl-3-oxo-decanoyl-ACP ⇌ NADP + 9-methyl-3-hydroxy-decanoyl-ACP | cytosol | 1.1.1.0 | ECUMN_5019 and ECUMN_1268 | -
rxn05394_c0: 9-methyl-3-hydroxy-decanoyl-ACP hydro-lyase | 9-methyl-3-hydroxy-decanoyl-ACP → H2O + 9-methyl-trans-dec-2-enoyl-ACP | cytosol | 4.2.1.0 | - | -
rxn05441_c0: 9-methyl-trans-dec-2-enoyl-ACP:NAD+ oxidoreductase (A-specific) | NADH + H+ + 9-methyl-trans-dec-2-enoyl-ACP → NAD + 9-methyl-decanoyl-ACP | cytosol | 1.3.1.0 | ECUMN_1592 | -
rxn05396_c0: 9-methyl-decanoyl-ACP:malonyl-[acyl-carrier-protein] C-acyltransferase (decarboxylating) | Malonyl-acyl-carrierprotein- + 9-methyl-decanoyl-ACP → CO2 + ACP + 11-methyl-3-oxo-dodecanoyl-ACP | cytosol | 2.3.1.0 | ECUMN_1266 and ECUMN_1270 | -
rxn05397_c0: 11-methyl-3-oxo-dodecanoyl-ACP:NADP+ oxidoreductase | NADPH + H+ + 11-methyl-3-oxo-dodecanoyl-ACP ⇌ NADP + 11-methyl-3-hydroxy-dodecanoyl-ACP | cytosol | 1.1.1.0 | ECUMN_5019 and ECUMN_1268 | -
rxn05398_c0: 11-methyl-3-hydroxy-dodecanoyl-ACP hydro-lyase | 11-methyl-3-hydroxy-dodecanoyl-ACP → H2O + 11-methyl-trans-dodec-2-enoyl-ACP | cytosol | 4.2.1.0 | - | -
rxn05442_c0: 11-methyl-trans-dodec-2-enoyl-ACP:NAD+ oxidoreductase (A-specific) | NADH + H+ + 11-methyl-trans-dodec-2-enoyl-ACP → NAD + 11-methyl-dodecanoyl-ACP | cytosol | 1.3.1.0 | ECUMN_1592 | -
rxn05400_c0: 11-methyl-dodecanoyl-ACP:malonyl-[acyl-carrier-protein] C-acyltransferase (decarboxylating) | Malonyl-acyl-carrierprotein- + 11-methyl-dodecanoyl-ACP → CO2 + ACP + 13-methyl-3-oxo-tetra-decanoyl-ACP | cytosol | 2.3.1.0 | ECUMN_1266 and ECUMN_1270 | -
rxn05401_c0: 13-methyl-3-oxo-tetra-decanoyl-ACP:NADP+ oxidoreductase | NADPH + H+ + 13-methyl-3-oxo-tetra-decanoyl-ACP ⇌ NADP + 13-methyl-3-hydroxy-tetra-decanoyl-ACP | cytosol | 1.1.1.0 | ECUMN_5019 and ECUMN_1268 | -
rxn05402_c0: 13-methyl-3-hydroxy-tetra-decanoyl-ACP hydro-lyase | 13-methyl-3-hydroxy-tetra-decanoyl-ACP → H2O + 13-methyl-trans-tetra-dec-2-enoyl-ACP | cytosol | 4.2.1.0 | - | -
rxn05443_c0: 13-methyl-trans-tetra-dec-2-enoyl-ACP:NAD+ oxidoreductase (A-specific) | NADH + H+ + 13-methyl-trans-tetra-dec-2-enoyl-ACP → NAD + 13-methyl-tetra-decanoyl-ACP | cytosol | 1.3.1.0 | ECUMN_1592 | -
rxn05404_c0: 13-methyl-tetra-decanoyl-ACP:malonyl-[acyl-carrier-protein] C-acyltransferase (decarboxylating) | Malonyl-acyl-carrierprotein- + 13-methyl-tetra-decanoyl-ACP → CO2 + ACP + 15-methyl-3-oxo-hexa-decanoyl-ACP | cytosol | 2.3.1.0 | ECUMN_1266 and ECUMN_1270 | -
rxn05405_c0: 15-methyl-3-oxo-hexa-decanoyl-ACP:NADP+ oxidoreductase | NADPH + H+ + 15-methyl-3-oxo-hexa-decanoyl-ACP ⇌ NADP + 15-methyl-3-hydroxy-hexa-decanoyl-ACP | cytosol | 1.1.1.0 | ECUMN_5019 and ECUMN_1268 | -
rxn05406_c0: 15-methyl-3-hydroxy-hexa-decanoyl-ACP hydro-lyase | 15-methyl-3-hydroxy-hexa-decanoyl-ACP → H2O + 15-methyl-trans-hexa-dec-2-enoyl-ACP | cytosol | 4.2.1.0 | - | -
rxn05444_c0: 15-methyl-trans-hexa-dec-2-enoyl-ACP:NAD+ oxidoreductase (A-specific) | NADH + H+ + 15-methyl-trans-hexa-dec-2-enoyl-ACP → NAD + 15-methyl-hexa-decanoyl-ACP | cytosol | 1.3.1.0 | ECUMN_1592 | -
rxn05410_c0: 4-methyl-3-oxo-pentanoyl-ACP:NADP+ oxidoreductase | NADPH + H+ + 4-methyl-3-oxo-pentanoyl-ACP ⇌ NADP + 4-methyl-3-hydroxy-pentanoyl-ACP | cytosol | 1.1.1.0 | ECUMN_5019 and ECUMN_1268 | -
rxn05360_c0: 4-methyl-3-oxo-hexanoyl-ACP:NADP+ oxidoreductase | NADPH + H+ + 4-methyl-3-oxo-hexanoyl-ACP ⇌ NADP + 4-methyl-3-hydroxy-hexanoyl-ACP | cytosol | 1.1.1.0 | ECUMN_5019 and ECUMN_1268 | -
rxn05361_c0: 4-methyl-3-hydroxy-hexanoyl-ACP hydro-lyase | 4-methyl-3-hydroxy-hexanoyl-ACP → H2O + 4-methyl-trans-hex-2-enoyl-ACP | cytosol | 4.2.1.0 | - | -
rxn05433_c0: 4-methyl-trans-hex-2-enoyl-ACP:NAD+ oxidoreductase (A-specific) | NADH + H+ + 4-methyl-trans-hex-2-enoyl-ACP → NAD + 4-methyl-hexanoyl-ACP | cytosol | 1.3.1.0 | ECUMN_1592 | -
rxn05363_c0: 4-methyl-hexanoyl-ACP:malonyl-[acyl-carrier-protein] C-acyltransferase (decarboxylating) | Malonyl-acyl-carrierprotein- + 4-methyl-hexanoyl-ACP → CO2 + ACP + 6-methyl-3-oxo-octanoyl-ACP | cytosol | 2.3.1.0 | ECUMN_1266 and ECUMN_1270 | -
rxn05364_c0: 6-methyl-3-oxo-octanoyl-ACP:NADP+ oxidoreductase | NADPH + H+ + 6-methyl-3-oxo-octanoyl-ACP ⇌ NADP + 6-methyl-3-hydroxy-octanoyl-ACP | cytosol | 1.1.1.0 | ECUMN_5019 and ECUMN_1268 | -